Lactobacillus reuteri strain KLR2007 (Tjmoutinho/Lactobacillus): Lysine biosynthesis
Organism: Limosilactobacillus reuteri
7 reactions and 4 genes.
The model file names no subsystems; reactions are grouped by the subsystem or pathway that their identifiers have in BiGG, VMH, KEGG or MetaCyc, so a group may be only a fragment of its pathway.

1. N6-Acetyl-LL-2,6-diaminoheptanedioate amidohydrolase (rxn01972_c), EC 3.5.1.47
   H2O + N-acetyl-LL-2,6-diaminopimelate ⇌ Acetate + LL-2,6-Diaminopimelate  (cytosol)
   Genes: 1598_._298_._peg_._1422

2. LL-2,6-Diaminoheptanedioate 2-epimerase (rxn01974_c), EC 5.1.1.7
   LL-2,6-Diaminopimelate ⇌ meso-2,6-Diaminopimelate  (cytosol)
   Genes: 1598_._298_._peg_._1418

3. meso-2,6-diaminoheptanedioate carboxy-lyase (L-lysine-forming) (rxn00313_c), EC 4.1.1.20
   H+ + meso-2,6-Diaminopimelate ⇌ CO2 + L-Lysine  (cytosol)
   Genes: 1598_._298_._peg_._1420

4. UDP-N-acetylmuramoyl-L-alanyl-D-glutamate:(L)-meso-2,6-diaminoheptanedioate gamma-ligase (ADP-forming) (rxn02011_c), EC 6.3.2.13
   ATP + meso-2,6-Diaminopimelate + UDP-N-acetylmuramoyl-L-alanyl-D-glutamate → ADP + Phosphate + H+ + UDP-N-acetylmuramoyl-L-alanyl-D-gamma-glutamyl-meso-2-6-diaminopimelate  (cytosol)

5. UDP-N-acetylmuramoyl-L-alanyl-D-glutamyl-meso-2,6-diaminoheptanedioate:D-alanyl-D-alanine ligase(ADP-forming) (rxn03164_c), EC 6.3.2.10, 6.3.2.15
   ATP + Ala-Ala + UDP-N-acetylmuramoyl-L-alanyl-D-gamma-glutamyl-meso-2-6-diaminopimelate → ADP + Phosphate + H+ + UDP-N-acetylmuramoyl-L-alanyl-D-glutamyl-6-carboxy-L-lysyl-D-alanyl- D-alanine  (cytosol)

6. rxn03012 (rxn03012_c), EC 3.5.99.-
   L-2-Amino-6-oxopimelate → H2O + H+ + tetrahydrodipicolinate  (cytosol)

7. Acetyl-CoA:L-2,3,4,5-tetrahydrodipicolinate N2-acetyltransferase (rxn03030_c), EC 2.3.1.89
   H2O + Acetyl-CoA + tetrahydrodipicolinate ⇌ CoA + L-2-Acetamido-6-oxopimelate  (cytosol)
   Genes: 1598_._298_._peg_._1421